One subsystem of YT_bin_39_pep (JianfengLiu1/Biohydrogen_GEMs_iMeta), a genome-scale metabolic model of an organism or community that the file does not name: 17 reactions and 22 genes.
The model file names no subsystems; reactions are grouped by the subsystem or pathway that their identifiers have in BiGG, VMH, KEGG or MetaCyc, so a group may be only a fragment of its pathway.

- Ethanol + NADP+ <=> Acetaldehyde + H+ + NADPH in the cytosol. Alcohol dehydrogenase (ethanol, NADP) (EC 1.1.1.1, 1.1.1.184, 1.1.1.2, 1.1.1.21, 1.1.1.71), encoded by YT_bin_39_GM000766.
- D-Glycerate 2-phosphate <=> H2O + Phosphoenolpyruvate in the cytosol. Enolase (EC 4.2.1.11), encoded by YT_bin_39_GM000449.
- ADP + H+ + Phosphoenolpyruvate => ATP + Pyruvate in the cytosol. Pyruvate kinase (EC 2.7.1.40), encoded by YT_bin_39_GM001309 or YT_bin_39_GM001679.
- CoA + NAD+ + Pyruvate => Acetyl-CoA + CO2 + NADH in the cytosol. Pyruvate dehydrogenase (EC 1.2.1.51, 1.2.4.1, 1.8.1.4, 2.3.1.12), encoded by YT_bin_39_GM000562 or YT_bin_39_GM001954 or (YT_bin_39_GM000562 and YT_bin_39_GM000563) or (YT_bin_39_GM000563 and YT_bin_39_GM001954) or (YT_bin_39_GM001606 and YT_bin_39_GM001609) or (YT_bin_39_GM001607 and YT_bin_39_GM001609) or (YT_bin_39_GM001607 and YT_bin_39_GM001609 and YT_bin_39_GM001954).
- CoA + 2 Oxidized ferredoxin + Pyruvate => Acetyl-CoA + CO2 + 2 Reduced ferredoxin + H+ in the cytosol. Pyruvate-ferredoxin oxidoreductase (EC 1.2.7.1, 1.2.7.11), encoded by YT_bin_39_GM002098.
- D-Glucose (glc__bD_c) <=> D-Glucose (glc__D_c) in the cytosol. Aldose 1-epimerase (glucose), encoded by YT_bin_39_GM000768.
- ATP + D-Glucose => ADP + D-Glucose 6-phosphate + H+ in the cytosol. Hexokinase (D-glucose:ATP) (EC 2.7.1.1, 2.7.1.2), encoded by YT_bin_39_GM001182.
- Dihydrolipolprotein H2S2X + NAD+ => H+ + Lipoylprotein S2X + NADH in the cytosol. Glycine-cleavage complex (EC 1.8.1.4), encoded by YT_bin_39_GM001606 or YT_bin_39_GM001954.
- ATP + D-Fructose 6-phosphate => ADP + D-Fructose 1,6-bisphosphate + H+ in the cytosol. Phosphofructokinase (EC 2.7.1.11), encoded by YT_bin_39_GM000442.
- D-Fructose 1,6-bisphosphate <=> Dihydroxyacetone phosphate + Glyceraldehyde 3-phosphate in the cytosol. Fructose-bisphosphate aldolase (EC 4.1.2.13), encoded by YT_bin_39_GM001705 or YT_bin_39_GM001917.
- Dihydroxyacetone phosphate <=> Glyceraldehyde 3-phosphate in the cytosol. Triose-phosphate isomerase (EC 5.3.1.1), encoded by YT_bin_39_GM000013 or YT_bin_39_GM001959.
- Glyceraldehyde 3-phosphate + NAD+ + Phosphate <=> 3-Phospho-D-glyceroyl phosphate + H+ + NADH in the cytosol. Glyceraldehyde-3-phosphate dehydrogenase (EC 1.2.1.12, 1.2.1.59), encoded by YT_bin_39_GM001958.
- 3-Phospho-D-glyceroyl phosphate + H+ + NADPH => Glyceraldehyde 3-phosphate + NADP+ + Phosphate in the cytosol. Glyceraldehyde-3-phosphate dehydrogenase (NAD(P)+) (phosphorylating) (EC 1.2.1.13, 1.2.1.59), encoded by YT_bin_39_GM001958.
- 3-Phospho-D-glycerate + ATP <=> 3-Phospho-D-glyceroyl phosphate + ADP in the cytosol. Phosphoglycerate kinase (EC 2.7.2.3), encoded by YT_bin_39_GM001959.
- D-Glycerate 2-phosphate <=> 3-Phospho-D-glycerate in the cytosol. Phosphoglycerate mutase (EC 5.4.2.1, 5.4.2.11, 5.4.2.12), encoded by YT_bin_39_GM001518 or YT_bin_39_GM001627.
- Glycogen C6H10O5 => Branching glycogen in the cytosol. 1,4-alpha-glucan branching enzyme (glycogen -> bglycogen) (EC 2.4.1.18), encoded by YT_bin_39_GM001793.
- Branching glycogen => Glycogen C6H10O5 in the cytosol. Glycogen debranching enzyme (bglycogen -> glycogen) (EC 2.4.1.18), no gene assigned.

Subsystem: Glycolysis / Gluconeogenesis